Pathway: Histidine metabolism - Escherichia coli O127:H6 E2348/69 (EPEC)
KEGG pathway ecg00340
Organism: Escherichia coli O127:H6 E2348/69 (EPEC) (Prokaryotes > Bacteria > Enterobacteria > Escherichia)
Derived from the reference map by orthology, which does not show that the pathway is active here.
Class: Metabolism > Amino acid metabolism

Histidine biosynthesis, PRPP => histidine (module M00026, complete in this genome):
(1) 5-Phospho-alpha-D-ribose 1-diphosphate <=> 1-(5-Phospho-D-ribosyl)-ATP. 1-(5-Phospho-D-ribosyl)-ATP + Diphosphate <=> ATP + 5-Phospho-alpha-D-ribose 1-diphosphate (R01071, EC 2.4.2.17). Catalysed by ATP phosphoribosyltransferase: hisG (E2348C_2160).
(2) 1-(5-Phospho-D-ribosyl)-ATP => Phosphoribosyl-AMP. 1-(5-Phospho-D-ribosyl)-ATP + H2O <=> Phosphoribosyl-AMP + Diphosphate (R04035, EC 3.6.1.31). Catalysed by phosphoribosyl-AMP cyclohydrolase / phosphoribosyl-ATP pyrophosphohydrolase: hisI (E2348C_2167).
(3) Phosphoribosyl-AMP => 5-(5-Phospho-D-ribosylaminoformimino)-1-(5-phosphoribosyl)-imidazole-4-carboxamide. Phosphoribosyl-AMP + H2O <=> 5-(5-Phospho-D-ribosylaminoformimino)-1-(5-phosphoribosyl)-imidazole-4-carboxamide (R04037, EC 3.5.4.19). Catalysed by phosphoribosyl-AMP cyclohydrolase / phosphoribosyl-ATP pyrophosphohydrolase: hisI.
(4) 5-(5-Phospho-D-ribosylaminoformimino)-1-(5-phosphoribosyl)-imidazole-4-carboxamide <=> N-(5'-Phospho-D-1'-ribulosylformimino)-5-amino-1-(5''-phospho-D-ribosyl)-4-imidazolecarboxamide (R04640, EC 5.3.1.16). Catalysed by phosphoribosylformimino-5-aminoimidazole carboxamide ribotide isomerase: hisA (E2348C_2165).
(5) N-(5'-Phospho-D-1'-ribulosylformimino)-5-amino-1-(5''-phospho-D-ribosyl)-4-imidazolecarboxamide => D-erythro-1-(Imidazol-4-yl)glycerol 3-phosphate. N-(5'-Phospho-D-1'-ribulosylformimino)-5-amino-1-(5''-phospho-D-ribosyl)-4-imidazolecarboxamide + L-Glutamine <=> D-erythro-1-(Imidazol-4-yl)glycerol 3-phosphate + 1-(5'-Phosphoribosyl)-5-amino-4-imidazolecarboxamide + L-Glutamate (R04558, EC 4.3.2.10). Catalysed by imidazole glycerol-phosphate synthase subunit HisF: hisF (E2348C_2166); imidazole glycerol-phosphate synthase subunit HisH: hisH (E2348C_2164).
(6) D-erythro-1-(Imidazol-4-yl)glycerol 3-phosphate => 3-(Imidazol-4-yl)-2-oxopropyl phosphate. D-erythro-1-(Imidazol-4-yl)glycerol 3-phosphate <=> 3-(Imidazol-4-yl)-2-oxopropyl phosphate + H2O (R03457, EC 4.2.1.19). Catalysed by imidazoleglycerol-phosphate dehydratase / histidinol-phosphatase: hisB (E2348C_2163).
(7) 3-(Imidazol-4-yl)-2-oxopropyl phosphate <=> L-Histidinol phosphate. L-Histidinol phosphate + 2-Oxoglutarate <=> 3-(Imidazol-4-yl)-2-oxopropyl phosphate + L-Glutamate (R03243, EC 2.6.1.9). Catalysed by histidinol-phosphate aminotransferase: hisC (E2348C_2162).
(8) L-Histidinol phosphate => L-Histidinol. L-Histidinol phosphate + H2O <=> L-Histidinol + Orthophosphate (R03013, EC 3.1.3.15). Catalysed by imidazoleglycerol-phosphate dehydratase / histidinol-phosphatase: hisB.
(9) L-Histidinol => L-Histidinal. L-Histidinol + NAD+ <=> L-Histidinal + NADH + H+ (R03012, EC 1.1.1.23). Catalysed by histidinol dehydrogenase: hisD (E2348C_2161).
(10) L-Histidinal => L-Histidine. L-Histidinal + H2O + NAD+ <=> L-Histidine + NADH + H+ (R01163, EC 1.1.1.23). Catalysed by histidinol dehydrogenase: hisD.

Modules complete in this genome:
  Histidine biosynthesis, PRPP => histidine (M00026)
